ectoine biosynthesis in Serinicoccus marinus
Subsystem of Serinicoccus-marinus (paromita98/RECONSTRUCTION-OF-GENOME-SCALE-METABOLIC-MODEL), a genome-scale metabolic model of Serinicoccus marinus. It holds 3 reactions and 2 genes.

- ATP + L-Aspartate <=> ADP + 4-Phospho-L-aspartate in the cytosol. ATP:L-aspartate 4-phosphotransferase (EC 2.7.2.4), encoded by NZ_CP043808_1_2231204_2232415.
- Phosphate + NADP + L-Aspartate4-semialdehyde <=> H+ + NADPH + 4-Phospho-L-aspartate in the cytosol. L-Aspartate-4-semialdehyde:NADP+ oxidoreductase (phosphorylating) (EC 1.2.1.11), encoded by NZ_CP043808_1_2232523_2233602.
- L-Glutamate + L-Aspartate4-semialdehyde <=> 2-Oxoglutarate + L-2,4-Diaminobutyrate in the cytosol. L-2,4-diaminobutyrate:2-oxoglutarate 4-aminotransferase (EC 2.6.1.76), no gene assigned.